Pathway: Acarbose and validamycin biosynthesis - Shewanella sp. MR-7
KEGG pathway shm00525
Organism: Shewanella sp. MR-7 (Prokaryotes > Bacteria > other Gammaproteobacteria > Shewanella)
Genes are placed on KEGG's reference pathway by orthology. The organism may not use every step.
Class: Metabolism > Biosynthesis of other secondary metabolites

## Reactions
D-Glucose 1-phosphate => dTDP-glucose. dTTP + D-Glucose 1-phosphate <=> Diphosphate + dTDP-glucose (R02328, EC 2.7.7.24). Catalysed by glucose-1-phosphate thymidylyltransferase: Shewmr7_1403.
dTDP-glucose => dTDP-4-oxo-6-deoxy-D-glucose. dTDP-glucose <=> dTDP-4-oxo-6-deoxy-D-glucose + H2O (R06513, EC 4.2.1.46). Catalysed by dTDP-glucose 4,6-dehydratase: Shewmr7_1399.

## Compounds on the reference map, across all species
D-Glucose 1-phosphate; dTDP-glucose; dTDP-4-amino-4,6-dideoxy-D-glucose; Acarbose; dTDP-4-oxo-6-deoxy-D-glucose; Validamycin A; 2-epi-5-epi-Valiolone; 2-epi-5-epi-Valiolone 7-phosphate; 5-epi-Valiolone 7-phosphate; 5-epi-Valiolone; 2-Keto-5-epi-valiolone; Valienone; Valienone 7-phosphate; Salbostatin; Cetoniacytone A; Validoxylamine A; alpha-D-Sedoheptulopyranose 7-phosphate; Acarbose 7IV-phosphate; 5-epi-Valiolol 7-phosphate; 1-epi-Valienol 7-phosphate; 1,7-Diphospho-1-epi-valienol; NDP-1-epi-valienol 7-phosphate; dTDP-acarviose-7-phosphate; 1-epi-Valienol 1-phosphate; NDP-1-epi-valienol; Salbostatin 6'-phosphate; Validamine 7-phosphate; Validone 7-phosphate; Validoxylamine A 7'-phosphate; 2-Amino-5-epi-valiolone; 2-Aminovalienone; Cetoniacytone B; Validamycin B; Valienol 1-phosphate; GDP-valienol; Valienol 7-phosphate

## Related pathways
Pentose phosphate pathway; Amino sugar and nucleotide sugar metabolism
